AGORA2 Acinetobacter baumannii IS 58: Nucleotide salvage pathway
Organism: Acinetobacter baumannii IS 58
3 reactions and 2 genes.

1. Guanine Phosphoribosyltransferase (GUAPRT), EC 2.4.2.22, 2.4.2.7, 2.4.2.8
   Guanine + 5-Phospho-alpha-D-ribose 1-diphosphate → GMP + Diphosphate  (cytosol)
   Genes: ACINIS58_RS12035

2. Hypoxanthine Phosphoribosyltransferase (Hypoxanthine) (HXPRT), EC 2.4.2.8
   Hypoxanthine + 5-Phospho-alpha-D-ribose 1-diphosphate → IMP + Diphosphate  (cytosol)
   Genes: ACINIS58_RS12035

3. uracil phosphoribosyltransferase (UPPRT), EC 2.4.2.9
   5-Phospho-alpha-D-ribose 1-diphosphate + uracil → Diphosphate + UMP  (cytosol)
   Genes: unknown gene and ACINIS58_RS12725

Genes: ACINIS58_RS12035, ACINIS58_RS12725